AGORA2 Acinetobacter baumannii AB 515 8: Pyrimidine catabolism
Organism: Acinetobacter baumannii AB 515 8
8 reactions and 6 genes.

- dUTP + H2O -> dUMP + H+ + Diphosphate in the cytosol. DUTP Diphosphatase (EC 3.6.1.-, 3.6.1.23, 3.6.1.9), encoded by B761_RS0116420 or B761_RS0103885.
- dUMP + H2O -> Deoxyuridine + phosphate in the cytosol. 5-Nucleotidase (dUMP) (EC 3.1.3.5, 3.1.3.89), encoded by B761_RS0103130 or (B761_RS0100075 or B761_RS0115370).
- dCMP + H2O -> Deoxycytidine + phosphate in the cytosol. 5-Nucleotidase (dCMP) (EC 3.1.3.5, 3.1.3.89), encoded by B761_RS0103130.
- CMP + H2O -> Cytidine + phosphate in the cytosol. 5-Nucleotidase (CMP) (EC 3.1.3.5, 3.1.3.91), encoded by B761_RS0103130.
- cytosine + alpha-D-Ribose 1-phosphate <-> Cytidine + phosphate in the cytosol. pyrimidine nucleoside phosphorylase cytosine (EC 2.4.2.2), no gene assigned.
- dTMP + H2O -> phosphate + Thymidine in the cytosol. 5-Nucleotidase (dTMP) (EC 3.1.3.35, 3.1.3.5, 3.1.3.89), encoded by B761_RS0103130.
- H2O + P1,P4-Bis(5-uridyl) tetraphosphate; UppppU <-> 2 H+ + UMP + UTP in the cytosol. P1,P4-Bis(5-nucleosyl)-tetraphosphate nucleotidohydrolase (EC 3.6.1.17), encoded by B761_RS0114250.
- H2O + UMP -> phosphate + Uridine in the cytosol. 5-Nucleotidase (UMP) (EC 3.1.3.5), encoded by B761_RS0103130.

Genes: B761_RS0116420, B761_RS0103885, B761_RS0103130, B761_RS0100075, B761_RS0115370, B761_RS0114250